Phosphatidylethanolamine Biosynthesis PE(22:0/20:4(8Z,11Z,14Z,17Z)) (SMP0015653, PW016525)

Organism: Homo sapiens
Category: Metabolic

Description:
Phosphatidylethanolamines (PE) are a class of phospholipids that incorporate a phosphoric acid headgroup into a diacylglycerol backbone. They are the second most abundant phospholipid in eukaryotic cell membranes, and contrary to phosphatidylcholine, it is concentrated with phosphatidylserine in the cell membrane's inner leaflet. In Homo sapiens, there exist two phosphatidylethanolamine biosynthesis pathways. In the visualization, all enzymes that are dark green in colour are membrane-localized. The first pathway synthesizes phosphatidylethanolamine from ethanolamine via the Kennedy pathway. First, the cytosol-localized enzyme choline/ethanolamine kinase catalyzes the conversion of choline into phosphocholine. Second, choline-phosphate cytidylyltransferase, localized to the endoplasmic reticulum membrane, catalyzes the conversion of phosphocholine to CDP-choline. Last, choline/ethanolaminephosphotransferase catalyzes phosphatidylcholine biosynthesis from CDP-choline. It requires either magnesium or manganese ions as cofactors. Phosphatidylethanolamine is also synthesized from phosphatidylserine at the mitochondrial inner membrane by phosphatidylserine decarboxylase. Phosphatidylserine, itself, is synthesized using a base-exchange reaction with phosphatidylcholine. This reaction is catalyzed by phosphatidylserine synthase which is located in the endoplasmic reticulum membrane.

Reactions:
1. L-Serine + PC(22:0/20:4(8Z,11Z,14Z,17Z)) => Choline + PS(22:0/20:4(8Z,11Z,14Z,17Z)); enzyme: Phosphatidylserine synthase 1 (PTDSS1); EC 2.7.8.-
2. PS(22:0/20:4(8Z,11Z,14Z,17Z)) => Carbon dioxide + PE(22:0/20:4(8Z,11Z,14Z,17Z)); enzyme: Phosphatidylserine decarboxylase proenzyme (PISD)
3. Ethanolamine + Adenosine triphosphate => Adenosine diphosphate + Hydrogen Ion + O-Phosphoethanolamine; enzyme: Choline kinase alpha (CHKA); EC 2.7.1.82
4. Cytidine triphosphate + O-Phosphoethanolamine => CDP-Ethanolamine + Pyrophosphate; enzyme: Ethanolamine-phosphate cytidylyltransferase (PCYT2); EC 2.7.7.14
5. CDP-Ethanolamine + DG(22:0/20:4(8Z,11Z,14Z,17Z)/0:0) => Cytidine monophosphate + PE(22:0/20:4(8Z,11Z,14Z,17Z)); enzyme: Choline/ethanolaminephosphotransferase 1 (CEPT1)

Linked pathways:
Phosphatidylcholine Biosynthesis via PC(22:0/20:4(8Z,11Z,14Z,17Z))

Proteins:
Phosphatidylserine synthase 1 (PTDSS1, P48651); Phosphatidylserine decarboxylase proenzyme (PISD, Q9UG56); Ethanolamine-phosphate cytidylyltransferase (PCYT2, Q99447); Choline/ethanolaminephosphotransferase 1 (CEPT1, Q9Y6K0); Choline kinase alpha (CHKA, P35790)

Metabolites:
Adenosine diphosphate; Adenosine triphosphate; CDP-Ethanolamine; Carbon dioxide; Choline; Cytidine monophosphate; Cytidine triphosphate; DG(22:0/20:4(8Z,11Z,14Z,17Z)/0:0); Ethanolamine; Hydrogen Ion; L-Serine; O-Phosphoethanolamine; PC(22:0/20:4(8Z,11Z,14Z,17Z)); PE(22:0/20:4(8Z,11Z,14Z,17Z)); PS(22:0/20:4(8Z,11Z,14Z,17Z)); Pyrophosphate

References:
PMID 22791820, PMID 10893425, PMID 19915674, PMID 1618328, PMID 16554811, PMID 15489334, PMID 9083101, PMID 14702039